Reactions with no subsystem in an organism or community that the file does not name (part 1 of 2)
Subsystem of iCTH669 (maranasgroup/ctRBA), a genome-scale metabolic model of an organism or community that the file does not name. It holds 177 reactions and 125 genes.

1. C. therm biomass objective function for cellulose grown cultures, protein content (protein_biomass)
   0.467783 L Alanyl tRNA c + 0.145908 L Arginyl tRNA c + 0.195193 Asn tRNAAsn c + 0.26154 L Aspartyl tRNAAsp c + 0.0594773 L Cysteinyl tRNACys c + 0.311982 L Glutamyl tRNA Glu c + 0.105122 Gln tRNAGln c + 0.60835 Glycyl tRNAGly c + 0.0546745 L Histidyl tRNAHis c + 0.392866 L Isoleucyl tRNAIle c + 0.400734 L Leucyl tRNA c + 0.374779 L Lysine tRNA Lys c + 0.100388 L Methionyl tRNA c + 0.151182 L Phenylalanyl tRNAPhe c + 0.182683 L Prolyl tRNAPro c + 0.358621 L Seryl tRNASer c + 0.26109 L Threonyl tRNAThr c + 0.0250222 L Tryptophanyl tRNATrp c + 0.136086 L Tyrosyl tRNATyr c + 0.375451 L Valyl tRNAVal c → biomass sub-pseudometabolite, protein component + 0.467783 tRNAAla_c + 0.145908 tRNAArg_c + 0.195193 tRNAAsn_c + 0.26154 tRNAAsp_c + 0.0594773 tRNACys_c + 0.311982 tRNA Glu c + 0.105122 tRNAGln_c + 0.60835 tRNAGly_c + 0.0546745 tRNAHis_c + 0.392866 tRNAIle_c + 0.400734 tRNALeu_c + 0.374779 tRNALys_c + 0.100388 tRNAMet_c + 0.151182 tRNAPhe_c + 0.182683 tRNAPro_c + 0.358621 tRNASer_c + 0.26109 tRNAThr_c + 0.0250222 tRNATrp_c + 0.136086 tRNATyr_c + 0.375451 tRNAVal_c  (cytosol)
   Genes: GenBank_glycoside_hydrolase_family_9_Clo1313_1396 or GenBank_Carbohydrate_binding_family_6_Clo1313_2856 or GenBank_cellulosome_anchoring_protein_cohesin_region_Clo1313_0627 or GenBank_glycoside_hydrolase_family_9_Clo1313_1809 or GenBank_glycoside_hydrolase_family_9_Clo1313_1788 or GenBank_glycoside_hydrolase_family_11_Clo1313_0521 or GenBank_Dockerin_type_1_Clo1313_2202 or GenBank_glycoside_hydrolase_family_8_Clo1313_1960 or GenBank_glycoside_hydrolase_family_9_Clo1313_2189 or GenBank_Dockerin_type_1_Clo1313_1587 or GenBank_cellulosome_anchoring_protein_cohesin_region_Clo1313_0628 or GenBank_glycoside_hydrolase_family_9_Clo1313_1603 or GenBank_glycoside_hydrolase_family_5_Clo1313_1425 or GenBank_Dockerin_type_1_Clo1313_0851 or GenBank_glycoside_hydrolase_family_48_Clo1313_2747 or GenBank_glycoside_hydrolase_family_9_Clo1313_1477 or GenBank_Dockerin_type_1_Clo1313_0399 or GenBank_cellulosome_anchoring_protein_cohesin_region_Clo1313_1487 or GenBank_cellulosome_anchoring_protein_cohesin_region_Clo1313_0629 or GenBank_glycoside_hydrolase_family_18_Clo1313_1959 or GenBank_glycoside_hydrolase_family_9_Clo1313_0400 or GenBank_glycoside_hydrolase_family_9_Clo1313_1694 or GenBank_glycoside_hydrolase_family_5_Clo1313_1701 or GenBank_glycoside_hydrolase_family_9_Clo1313_1808 or GenBank_glycoside_hydrolase_family_16_Clo1313_2022 or GenBank_glycoside_hydrolase_family_10_Clo1313_2530 or GenBank_glycoside_hydrolase_family_9_Clo1313_1955 or GenBank_glycosyl_hydrolase_53_domain_protein_Clo1313_0849 or GenBank_glycoside_hydrolase_family_10_Clo1313_2635 or GenBank_glycoside_hydrolase_family_5_Clo1313_1816 or GenBank_glycoside_hydrolase_family_5_Clo1313_0413 or GenBank_glycoside_hydrolase_family_9_Clo1313_1659 or GenBank_glycoside_hydrolase_family_9_Clo1313_1604 or GenBank_coagulation_factor_5/8_type_domain_protein_Clo1313_1398 or GenBank_glycoside_hydrolase_family_9_Clo1313_0350 or GenBank_Dockerin_type_1_Clo1313_0135 or GenBank_glycoside_hydrolase_family_10_Clo1313_0177 or GenBank_glycoside_hydrolase_family_9_Clo1313_0349 or GenBank_Glucan_endo__1,3__beta__D__glucosidase_Clo1313_0397 or GenBank_Dockerin_type_1_Clo1313_0420 or GenBank_glycoside_hydrolase_family_18_Clo1313_0436 or GenBank_Dockerin_type_1_Clo1313_0685 or GenBank_Dockerin_type_1_Clo1313_1300 or GenBank_glycoside_hydrolase_family_10_Clo1313_1305 or GenBank_glycoside_hydrolase_family_81_Clo1313_1564 or GenBank_glycoside_hydrolase_family_13_domain_protein_Clo1313_1588 or GenBank_Dockerin_type_1_Clo1313_1786 or GenBank_type_3a_cellulose__binding_domain_protein_Clo1313_1817 or GenBank_glycoside_hydrolase_family_3_domain_protein_Clo1313_1904 or GenBank_type_3a_cellulose__binding_domain_protein_Clo1313_1958 or GenBank_type_3a_cellulose__binding_domain_protein_Clo1313_1962 or GenBank_Spore_coat_protein_CotH_Clo1313_1990 or GenBank_Dockerin_type_1_Clo1313_2122 or GenBank_type_3a_cellulose__binding_domain_protein_Clo1313_2173 or GenBank_Spore_coat_protein_CotH_Clo1313_2188 or GenBank_glycoside_hydrolase_family_5_Clo1313_2233 or GenBank_glycoside_hydrolase_15__related_protein_Clo1313_2460 or GenBank_Dockerin_type_1_Clo1313_2564 or GenBank_Dockerin_type_1_Clo1313_2693 or GenBank_glycoside_hydrolase_family_10_Clo1313_2777 or GenBank_Carbohydrate_binding_family_6_Clo1313_2793 or GenBank_glycoside_hydrolase_family_43_Clo1313_2794 or GenBank_glycoside_hydrolase_family_5_Clo1313_2805 or GenBank_glucosyl_hydrolase_family_protein_Clo1313_2826 or GenBank_Dockerin_type_1_Clo1313_2944

2. C. therm biomass objective function for cellulose grown cultures (BIOMASS), EC 2.7.7.7, 5.6.2.2
   biomass sub-pseudometabolite, all other components + biomass sub-pseudometabolite, glycogen component + biomass sub-pseudometabolite, lipid component + biomass sub-pseudometabolite, neucleic acid component + biomass sub-pseudometabolite, protein component + 34.7856 H2O_c + 34.7856 ATP_c → 34.7856 ADP_c + 34.7856 H plus c + 34.7856 Phosphate_c  (cytosol)
   Genes: GenBank_glycoside_hydrolase_family_9_Clo1313_1396 or GenBank_Carbohydrate_binding_family_6_Clo1313_2856 or GenBank_cellulosome_anchoring_protein_cohesin_region_Clo1313_0627 or GenBank_glycoside_hydrolase_family_9_Clo1313_1809 or GenBank_glycoside_hydrolase_family_9_Clo1313_1788 or GenBank_glycoside_hydrolase_family_11_Clo1313_0521 or GenBank_Dockerin_type_1_Clo1313_2202 or GenBank_glycoside_hydrolase_family_8_Clo1313_1960 or GenBank_glycoside_hydrolase_family_9_Clo1313_2189 or GenBank_Dockerin_type_1_Clo1313_1587 or GenBank_cellulosome_anchoring_protein_cohesin_region_Clo1313_0628 or GenBank_glycoside_hydrolase_family_9_Clo1313_1603 or GenBank_glycoside_hydrolase_family_5_Clo1313_1425 or GenBank_Dockerin_type_1_Clo1313_0851 or GenBank_glycoside_hydrolase_family_48_Clo1313_2747 or GenBank_glycoside_hydrolase_family_9_Clo1313_1477 or GenBank_Dockerin_type_1_Clo1313_0399 or GenBank_cellulosome_anchoring_protein_cohesin_region_Clo1313_1487 or GenBank_cellulosome_anchoring_protein_cohesin_region_Clo1313_0629 or GenBank_glycoside_hydrolase_family_18_Clo1313_1959 or GenBank_glycoside_hydrolase_family_9_Clo1313_0400 or GenBank_glycoside_hydrolase_family_9_Clo1313_1694 or GenBank_glycoside_hydrolase_family_5_Clo1313_1701 or GenBank_glycoside_hydrolase_family_9_Clo1313_1808 or GenBank_glycoside_hydrolase_family_16_Clo1313_2022 or GenBank_glycoside_hydrolase_family_10_Clo1313_2530 or GenBank_glycoside_hydrolase_family_9_Clo1313_1955 or GenBank_glycosyl_hydrolase_53_domain_protein_Clo1313_0849 or GenBank_glycoside_hydrolase_family_10_Clo1313_2635 or GenBank_glycoside_hydrolase_family_5_Clo1313_1816 or GenBank_glycoside_hydrolase_family_5_Clo1313_0413 or GenBank_glycoside_hydrolase_family_9_Clo1313_1659 or GenBank_glycoside_hydrolase_family_9_Clo1313_1604 or GenBank_coagulation_factor_5/8_type_domain_protein_Clo1313_1398 or GenBank_glycoside_hydrolase_family_9_Clo1313_0350 or GenBank_Dockerin_type_1_Clo1313_0135 or GenBank_glycoside_hydrolase_family_10_Clo1313_0177 or GenBank_glycoside_hydrolase_family_9_Clo1313_0349 or GenBank_Glucan_endo__1,3__beta__D__glucosidase_Clo1313_0397 or GenBank_Dockerin_type_1_Clo1313_0420 or GenBank_glycoside_hydrolase_family_18_Clo1313_0436 or GenBank_Dockerin_type_1_Clo1313_0685 or GenBank_Dockerin_type_1_Clo1313_1300 or GenBank_glycoside_hydrolase_family_10_Clo1313_1305 or GenBank_glycoside_hydrolase_family_81_Clo1313_1564 or GenBank_glycoside_hydrolase_family_13_domain_protein_Clo1313_1588 or GenBank_Dockerin_type_1_Clo1313_1786 or GenBank_type_3a_cellulose__binding_domain_protein_Clo1313_1817 or GenBank_glycoside_hydrolase_family_3_domain_protein_Clo1313_1904 or GenBank_type_3a_cellulose__binding_domain_protein_Clo1313_1958 or GenBank_type_3a_cellulose__binding_domain_protein_Clo1313_1962 or GenBank_Spore_coat_protein_CotH_Clo1313_1990 or GenBank_Dockerin_type_1_Clo1313_2122 or GenBank_type_3a_cellulose__binding_domain_protein_Clo1313_2173 or GenBank_Spore_coat_protein_CotH_Clo1313_2188 or GenBank_glycoside_hydrolase_family_5_Clo1313_2233 or GenBank_glycoside_hydrolase_15__related_protein_Clo1313_2460 or GenBank_Dockerin_type_1_Clo1313_2564 or GenBank_Dockerin_type_1_Clo1313_2693 or GenBank_glycoside_hydrolase_family_10_Clo1313_2777 or GenBank_Carbohydrate_binding_family_6_Clo1313_2793 or GenBank_glycoside_hydrolase_family_43_Clo1313_2794 or GenBank_glycoside_hydrolase_family_5_Clo1313_2805 or GenBank_glucosyl_hydrolase_family_protein_Clo1313_2826 or GenBank_Dockerin_type_1_Clo1313_2944

3. C. therm biomass objective function for cellulose grown cultures, other components (other_biomass)
   0.745271 K plus c + 0.107341 Mg_c + 0.0036403 Iron (Fe3+) + 0.00338162 Ca2 plus c + 0.0151798 Phosphate_c + 0.000968343 PPi_c + 0.0173092 NAD_c + 0.00499027 AMP_c + 0.0031965 ATP_c + 0.00274462 ADP_c + 0.00109578 CMP_c + 0.00100075 NADP_c + 0.000578699 CTP_c + 0.000564103 GMP_c + 0.000462947 GTP_c + 0.000277048 CDP_c + 0.000224862 NADPH_c + 0.000209928 GTP_c + 0.00364719 glycerol teichoic acid unlinked unsubstituted + 0.00236238 Alanyl-glycerol teichoic acid + 0.00183095 glycerol teichoic acid unlinked glucose substituted + 0.00314474 minor teichoic acid (tcam, acetylgalactosamine glucose phosphate) → biomass sub-pseudometabolite, all other components  (cytosol)
   Genes: GenBank_glycoside_hydrolase_family_9_Clo1313_1396 or GenBank_Carbohydrate_binding_family_6_Clo1313_2856 or GenBank_cellulosome_anchoring_protein_cohesin_region_Clo1313_0627 or GenBank_glycoside_hydrolase_family_9_Clo1313_1809 or GenBank_glycoside_hydrolase_family_9_Clo1313_1788 or GenBank_glycoside_hydrolase_family_11_Clo1313_0521 or GenBank_Dockerin_type_1_Clo1313_2202 or GenBank_glycoside_hydrolase_family_8_Clo1313_1960 or GenBank_glycoside_hydrolase_family_9_Clo1313_2189 or GenBank_Dockerin_type_1_Clo1313_1587 or GenBank_cellulosome_anchoring_protein_cohesin_region_Clo1313_0628 or GenBank_glycoside_hydrolase_family_9_Clo1313_1603 or GenBank_glycoside_hydrolase_family_5_Clo1313_1425 or GenBank_Dockerin_type_1_Clo1313_0851 or GenBank_glycoside_hydrolase_family_48_Clo1313_2747 or GenBank_glycoside_hydrolase_family_9_Clo1313_1477 or GenBank_Dockerin_type_1_Clo1313_0399 or GenBank_cellulosome_anchoring_protein_cohesin_region_Clo1313_1487 or GenBank_cellulosome_anchoring_protein_cohesin_region_Clo1313_0629 or GenBank_glycoside_hydrolase_family_18_Clo1313_1959 or GenBank_glycoside_hydrolase_family_9_Clo1313_0400 or GenBank_glycoside_hydrolase_family_9_Clo1313_1694 or GenBank_glycoside_hydrolase_family_5_Clo1313_1701 or GenBank_glycoside_hydrolase_family_9_Clo1313_1808 or GenBank_glycoside_hydrolase_family_16_Clo1313_2022 or GenBank_glycoside_hydrolase_family_10_Clo1313_2530 or GenBank_glycoside_hydrolase_family_9_Clo1313_1955 or GenBank_glycosyl_hydrolase_53_domain_protein_Clo1313_0849 or GenBank_glycoside_hydrolase_family_10_Clo1313_2635 or GenBank_glycoside_hydrolase_family_5_Clo1313_1816 or GenBank_glycoside_hydrolase_family_5_Clo1313_0413 or GenBank_glycoside_hydrolase_family_9_Clo1313_1659 or GenBank_glycoside_hydrolase_family_9_Clo1313_1604 or GenBank_coagulation_factor_5/8_type_domain_protein_Clo1313_1398 or GenBank_glycoside_hydrolase_family_9_Clo1313_0350 or GenBank_Dockerin_type_1_Clo1313_0135 or GenBank_glycoside_hydrolase_family_10_Clo1313_0177 or GenBank_glycoside_hydrolase_family_9_Clo1313_0349 or GenBank_Glucan_endo__1,3__beta__D__glucosidase_Clo1313_0397 or GenBank_Dockerin_type_1_Clo1313_0420 or GenBank_glycoside_hydrolase_family_18_Clo1313_0436 or GenBank_Dockerin_type_1_Clo1313_0685 or GenBank_Dockerin_type_1_Clo1313_1300 or GenBank_glycoside_hydrolase_family_10_Clo1313_1305 or GenBank_glycoside_hydrolase_family_81_Clo1313_1564 or GenBank_glycoside_hydrolase_family_13_domain_protein_Clo1313_1588 or GenBank_Dockerin_type_1_Clo1313_1786 or GenBank_type_3a_cellulose__binding_domain_protein_Clo1313_1817 or GenBank_glycoside_hydrolase_family_3_domain_protein_Clo1313_1904 or GenBank_type_3a_cellulose__binding_domain_protein_Clo1313_1958 or GenBank_type_3a_cellulose__binding_domain_protein_Clo1313_1962 or GenBank_Spore_coat_protein_CotH_Clo1313_1990 or GenBank_Dockerin_type_1_Clo1313_2122 or GenBank_type_3a_cellulose__binding_domain_protein_Clo1313_2173 or GenBank_Spore_coat_protein_CotH_Clo1313_2188 or GenBank_glycoside_hydrolase_family_5_Clo1313_2233 or GenBank_glycoside_hydrolase_15__related_protein_Clo1313_2460 or GenBank_Dockerin_type_1_Clo1313_2564 or GenBank_Dockerin_type_1_Clo1313_2693 or GenBank_glycoside_hydrolase_family_10_Clo1313_2777 or GenBank_Carbohydrate_binding_family_6_Clo1313_2793 or GenBank_glycoside_hydrolase_family_43_Clo1313_2794 or GenBank_glycoside_hydrolase_family_5_Clo1313_2805 or GenBank_glucosyl_hydrolase_family_protein_Clo1313_2826 or GenBank_Dockerin_type_1_Clo1313_2944

4. Acetaldehyde dehydrogenase (acetylating), NADPH-using (ACALDy)
   Acetyl CoA c + H plus c + NADPH_c → Acetaldehyde_c + CoA_c + NADP_c  (cytosol)
   Genes: GenBank_iron__containing_alcohol_dehydrogenase_Clo1313_1798

5. 3-hydroxypropionyl-CoA synthetase (ADP-forming) (HPS), EC 3.1.2.4, 6.2.1.-
   Hydracrylic acid c + ATP_c + CoA_c → 3 Hydroxypropanoyl CoA c + ADP_c + Phosphate_c  (cytosol)
   Genes: GenBank_AMP__dependent_synthetase_and_ligase_Clo1313_2099 or GenBank_AMP__dependent_synthetase_and_ligase_Clo1313_1994 or GenBank_AMP__dependent_synthetase_and_ligase_Clo1313_0677 or GenBank_amino_acid_adenylation_domain_protein_Clo1313_2577

6. cellodextrin phosphorylase, cellohexaose cleaving (CEPA5), EC 2.4.1.49
   Cellohexaose_c + Phosphate_c → Cellopentaose_c + Glucose 1 phosphate c  (cytosol)
   Genes: GenBank_alpha__glucan_phosphorylase_Clo1313_1867

7. cellodextrin phosphorylase, cellopentaose cleaving (CEPA4), EC 2.4.1.49
   Cellopentaose_c + Phosphate_c → Cellotetraose_c + Glucose 1 phosphate c  (cytosol)
   Genes: GenBank_alpha__glucan_phosphorylase_Clo1313_1867

8. cellodextrin phosphorylase, cellotetraose cleaving (CEPA3), EC 2.4.1.49
   Cellotetraose_c + Phosphate_c → Cellotriose_c + Glucose 1 phosphate c  (cytosol)
   Genes: GenBank_alpha__glucan_phosphorylase_Clo1313_1867

9. cellodextrin phosphorylase, cellotriose cleaving (CEPA2), EC 2.4.1.49
   Cellotriose_c + Phosphate_c → CELB_c + Glucose 1 phosphate c  (cytosol)
   Genes: GenBank_alpha__glucan_phosphorylase_Clo1313_1867

10. Phosphorylase MtnP reaction (MtnP), EC 2.4.2.28
   5 Deoxyadenosine c + Phosphate_c → Adenine_c + 5-deoxyribose-1-phosphate  (cytosol)
   Genes: GenBank_protein_of_unknown_function_DUF152_Clo1313_1306 or GenBank_methylthioadenosine_phosphorylase_Clo1313_1606

11. TRP-1P isomerase MtnA/DrdI reaction (MtnA), EC 5.3.1.23
   5-deoxyribose-1-phosphate → 5-deoxyribulose-1-phosphate  (cytosol)
   Genes: GenBank_translation_initiation_factor,_aIF__2BI_family_Clo1313_1607

12. Class II aldolase/DrdA/MTRu-1P dehydratase (MtnB), EC 4.2.1.109
   5-deoxyribulose-1-phosphate → Glycerone phosphate c + Acetaldehyde_c  (cytosol)
   Genes: GenBank_translation_initiation_factor,_aIF__2BI_family_Clo1313_1607

13. 4-phospho-D-threonate:NAD+ 3-oxidoreductase (R11726), EC 1.1.1.409
   4 Phosphoerythronate c + NAD_c ⇌ CO2_c + NADH_c + Glycerone phosphate c + H plus c  (cytosol)
   Genes: GenBank_4__hydroxythreonine__4__phosphate_dehydrogenase_Clo1313_1289

14. Branched chain C13 fatty acid synthesis (BC13FAS), EC 2.3.1.41
   isovaleryl ACP c + 11 H plus c + 4 Malonyl acyl carrierprotein c + 8 NADPH_c ⇌ 5 acyl carrier protein (ACP) + branchc13fa_c + 4 CO2_c + 3 H2O_c + 8 NADP_c  (cytosol)
   Genes: GPR_unknown

15. Acyl-[acyl-carrier-protein] synthetase (3-Methylbutanoyl-CoA) (AACPS3MBUT)
   acyl carrier protein (ACP) + Isovaleryl CoA c ⇌ isovaleryl ACP c + CoA_c  (cytosol)
   Genes: GPR_unknown

16. 3-Methylcrotonyl-[acp] reductase (MCACPR), EC 2.3.1.41
   3mb2cACP + H plus c + NADH_c ⇌ isovaleryl ACP c + NAD_c  (cytosol)
   Genes: GPR_unknown

17. Branched chain C17 fatty acid synthesis (BC17FAS), EC 2.3.1.41
   isovaleryl ACP c + 17 H plus c + 6 Malonyl acyl carrierprotein c + 12 NADPH_c ⇌ 7 acyl carrier protein (ACP) + branchc17fa_c + 6 CO2_c + 5 H2O_c + 12 NADP_c  (cytosol)
   Genes: GPR_unknown

18. 3-Methylcrotonyl-CoA: ACP transacylase (AACPS3MCR)
   Dimethylacryloyl CoA c + acyl carrier protein (ACP) ⇌ 3mb2cACP + CoA_c  (cytosol)
   Genes: GPR_unknown

19. Monoacyl Glyceride synthesis (MAGS), EC 2.3.1.15
   0.022 branchc13fa_c + 0.133 branchc17fa_c + 0.051 Decanoyl ACP c + Glycerol 3 phosphate c + 0.553 hexadecanoyl acp c + 0.062 Stearoyl acyl carrier protein c + 0.054 Myristoyl ACP c + 0.125 2E Hexadecenoyl acp c ⇌ 0.001 cpd11424_c + 0.845 acyl carrier protein (ACP)  (cytosol)
   Genes: GPR_unknown

20. Diacyl Glyceride synthesis (DAGS), EC 2.3.1.15
   0.001 cpd11424_c + 0.022 branchc13fa_c + 0.133 branchc17fa_c + 0.051 Decanoyl ACP c + 0.553 hexadecanoyl acp c + 0.062 Stearoyl acyl carrier protein c + 0.054 Myristoyl ACP c + 0.125 2E Hexadecenoyl acp c ⇌ 0.845 acyl carrier protein (ACP) + 0.001 cpd11422_c  (cytosol)
   Genes: GPR_unknown

21. DAGP Phosphatase (DAGP), EC 3.1.3.4
   H2O_c + 0.001 cpd11422_c → 0.001 1 2 Diacyl sn glycerol c + H plus c + Phosphate_c  (cytosol)
   Genes: GPR_unknown

22. Glucosyl DAG synthesis (GDAGS)
   0.001 1 2 Diacyl sn glycerol c + 2 UDP glucose c ⇌ 0.001 diglucosyl-1,2 diacylglycerol + 4 H plus c + 2 UDP_c  (cytosol)
   Genes: GPR_unknown

23. C. therm biomass objective function for cellulose grown cultures, lipid content (lipid_biomass)
   1.7425e-06 d-alanine substituted lipoteichoic acid + 6.60292e-07 glucose substituted lipoteichoic acid + 5.91188e-07 n-acetyl-d-glucosamine substituted lipoteichoic acid + 1.41267e-06 unsubstituted lipoteichoic acid + 8.4209e-06 monoglucosyldiglycerol + 1.09094e-05 diglucosyl-1,2 diacylglycerol + 6.5655e-06 triglucosyl-1,2 diacylglycerol + 1.06799e-06 Cardiolipin_c + 1.73704e-05 Phosphatidylglycerol_c + 2.11459e-06 3-O-L-Lysyl-1-O-phosphatidylglycerol + 5.52286e-05 phosphatidylethanolamine → biomass sub-pseudometabolite, lipid component  (cytosol)
   Genes: GenBank_glycoside_hydrolase_family_9_Clo1313_1396 or GenBank_Carbohydrate_binding_family_6_Clo1313_2856 or GenBank_cellulosome_anchoring_protein_cohesin_region_Clo1313_0627 or GenBank_glycoside_hydrolase_family_9_Clo1313_1809 or GenBank_glycoside_hydrolase_family_9_Clo1313_1788 or GenBank_glycoside_hydrolase_family_11_Clo1313_0521 or GenBank_Dockerin_type_1_Clo1313_2202 or GenBank_glycoside_hydrolase_family_8_Clo1313_1960 or GenBank_glycoside_hydrolase_family_9_Clo1313_2189 or GenBank_Dockerin_type_1_Clo1313_1587 or GenBank_cellulosome_anchoring_protein_cohesin_region_Clo1313_0628 or GenBank_glycoside_hydrolase_family_9_Clo1313_1603 or GenBank_glycoside_hydrolase_family_5_Clo1313_1425 or GenBank_Dockerin_type_1_Clo1313_0851 or GenBank_glycoside_hydrolase_family_48_Clo1313_2747 or GenBank_glycoside_hydrolase_family_9_Clo1313_1477 or GenBank_Dockerin_type_1_Clo1313_0399 or GenBank_cellulosome_anchoring_protein_cohesin_region_Clo1313_1487 or GenBank_cellulosome_anchoring_protein_cohesin_region_Clo1313_0629 or GenBank_glycoside_hydrolase_family_18_Clo1313_1959 or GenBank_glycoside_hydrolase_family_9_Clo1313_0400 or GenBank_glycoside_hydrolase_family_9_Clo1313_1694 or GenBank_glycoside_hydrolase_family_5_Clo1313_1701 or GenBank_glycoside_hydrolase_family_9_Clo1313_1808 or GenBank_glycoside_hydrolase_family_16_Clo1313_2022 or GenBank_glycoside_hydrolase_family_10_Clo1313_2530 or GenBank_glycoside_hydrolase_family_9_Clo1313_1955 or GenBank_glycosyl_hydrolase_53_domain_protein_Clo1313_0849 or GenBank_glycoside_hydrolase_family_10_Clo1313_2635 or GenBank_glycoside_hydrolase_family_5_Clo1313_1816 or GenBank_glycoside_hydrolase_family_5_Clo1313_0413 or GenBank_glycoside_hydrolase_family_9_Clo1313_1659 or GenBank_glycoside_hydrolase_family_9_Clo1313_1604 or GenBank_coagulation_factor_5/8_type_domain_protein_Clo1313_1398 or GenBank_glycoside_hydrolase_family_9_Clo1313_0350 or GenBank_Dockerin_type_1_Clo1313_0135 or GenBank_glycoside_hydrolase_family_10_Clo1313_0177 or GenBank_glycoside_hydrolase_family_9_Clo1313_0349 or GenBank_Glucan_endo__1,3__beta__D__glucosidase_Clo1313_0397 or GenBank_Dockerin_type_1_Clo1313_0420 or GenBank_glycoside_hydrolase_family_18_Clo1313_0436 or GenBank_Dockerin_type_1_Clo1313_0685 or GenBank_Dockerin_type_1_Clo1313_1300 or GenBank_glycoside_hydrolase_family_10_Clo1313_1305 or GenBank_glycoside_hydrolase_family_81_Clo1313_1564 or GenBank_glycoside_hydrolase_family_13_domain_protein_Clo1313_1588 or GenBank_Dockerin_type_1_Clo1313_1786 or GenBank_type_3a_cellulose__binding_domain_protein_Clo1313_1817 or GenBank_glycoside_hydrolase_family_3_domain_protein_Clo1313_1904 or GenBank_type_3a_cellulose__binding_domain_protein_Clo1313_1958 or GenBank_type_3a_cellulose__binding_domain_protein_Clo1313_1962 or GenBank_Spore_coat_protein_CotH_Clo1313_1990 or GenBank_Dockerin_type_1_Clo1313_2122 or GenBank_type_3a_cellulose__binding_domain_protein_Clo1313_2173 or GenBank_Spore_coat_protein_CotH_Clo1313_2188 or GenBank_glycoside_hydrolase_family_5_Clo1313_2233 or GenBank_glycoside_hydrolase_15__related_protein_Clo1313_2460 or GenBank_Dockerin_type_1_Clo1313_2564 or GenBank_Dockerin_type_1_Clo1313_2693 or GenBank_glycoside_hydrolase_family_10_Clo1313_2777 or GenBank_Carbohydrate_binding_family_6_Clo1313_2793 or GenBank_glycoside_hydrolase_family_43_Clo1313_2794 or GenBank_glycoside_hydrolase_family_5_Clo1313_2805 or GenBank_glucosyl_hydrolase_family_protein_Clo1313_2826 or GenBank_Dockerin_type_1_Clo1313_2944

24. Glucosyl-lipoteichoic acid synthesis (GLAS)
   24 CDPglycerol_c + 0.001 diglucosyl-1,2 diacylglycerol + 24 UDP glucose c → 24 CMP_c + 0.001 glucose substituted lipoteichoic acid + 72 H plus c + 24 UDP_c  (cytosol)
   Genes: GenBank_sulfatase_Clo1313_2059 or GenBank_sulfatase_Clo1313_2170

25. CDP-diacylglycerol-serine O-phosphatidyltransferase (CDGSOT), EC 2.7.8.8
   0.001 cpd11427_c + L Serine c ⇌ CMP_c + 0.001 L-1-phosphatidylserine  (cytosol)
   Genes: GPR_unknown

26. Phosphatidylserine decarboxylase (PHSD)
   H plus c + 0.001 L-1-phosphatidylserine → CO2_c + 0.001 phosphatidylethanolamine  (cytosol)
   Genes: GPR_unknown

27. C. therm biomass objective function from MFA analysis by Jacobson et al (MFA_BIOMASS), EC 2.7.7.7, 5.6.2.2
   0.6107 L Alanine c + 0.1766 L Arginine c + 0.2182 L Asparagine c + 0.6158 L Aspartate c + 0.04739 L Cysteine c + 0.41 L Glutamate c + 0.1039 L Glutamine c + 0.3882 Glycine_c + 0.05779 L Histidine c + 0.05779 L Isoleucine c + 0.35 L Leucine c + 0.3296 L Lysine c + 0.1015 L Methionine c + 0.1714 L Phenylalanine c + 0.1371 L Proline c + 0.3007 L Serine c + 0.204 L Threonine c + 0.03584 L Tryptophan c + 0.1709 L Tyrosine c + 0.2876 L Valine c + 0.2444 ribose 5 phosphate c + 0.0009 D Ribulose 5 phosphate c + 0.1578 D glucose 6 phosphate c + 0.0173 Glycerone phosphate c + 2.059 Acetate_c + 0.2532 Formate_c + 0.1018 Phosphoenolpyruvate_c + 0.1018 Pyruvate_c + 0.5911 Glyceraldehyde3 phosphate c + 0.3337 D fructose 6 phosphate c + 0.04441 CO2_c → 0.1573 Fumarate_c + 0.1573 H plus c  (cytosol)

28. Fumarate reductase (NADH) (FRDx)
   Fumarate_c + H plus c + NADH_c → NAD_c + Succinate_c  (cytosol)
   Genes: GPR_unknown

29. CTP,CTP,ATP:tRNA cytidylyl,cytidylyl,adenylyltransferase (TRNACCAT), EC 2.7.7.72
   ATP_c + 2 CTP_c + 3 H plus c + cpd28576_c → 3 PPi_c + cpd28600_c  (cytosol)
   Genes: GenBank_polynucleotide_adenylyltransferase/metal_dependent_phosphohydrolase_Clo1313_0859 or GenBank_CBS_domain_containing_protein_Clo1313_1539

30. PPi:D-fructose-6-phosphate 6-phosphotransferase (F6PPT), EC 2.7.1.56, 2.7.1.90, 2.7.1.11
   D fructose 6 phosphate c + PPi_c → D fructose 1 6 bisphosphate c + H plus c + Phosphate_c  (cytosol)
   Genes: GenBank_phosphofructokinase_Clo1313_1876 or GenBank_6__phosphofructokinase_Clo1313_0997

31. CTP:tRNA cytidylyltransferase (TRNACTPAT2), EC 2.7.7.72
   CTP_c + 2 H plus c + trnacyt → 6 H2O_c + PPi_c + trnacc  (cytosol)
   Genes: GenBank_polynucleotide_adenylyltransferase/metal_dependent_phosphohydrolase_Clo1313_0859 or GenBank_CBS_domain_containing_protein_Clo1313_1539

32. C. therm biomass objective function for cellulose grown cultures, neucleic acid synthesis (NA_biomass)
   0.0269389 dATP_c + 0.0160814 dCTP_c + 0.0141142 dGTP_c + 0.0277426 TTP_c + 0.0422611 CTP_c + 0.0371285 GTP_c + 0.0658497 UTP_c + 0.23861 H2O_c + 0.299626 ATP_c → 0.26339 AMP_c + 0.502 H plus c + 0.502 PPi_c + biomass sub-pseudometabolite, neucleic acid component  (cytosol)
   Genes: GenBank_glycoside_hydrolase_family_9_Clo1313_1396 or GenBank_Carbohydrate_binding_family_6_Clo1313_2856 or GenBank_cellulosome_anchoring_protein_cohesin_region_Clo1313_0627 or GenBank_glycoside_hydrolase_family_9_Clo1313_1809 or GenBank_glycoside_hydrolase_family_9_Clo1313_1788 or GenBank_glycoside_hydrolase_family_11_Clo1313_0521 or GenBank_Dockerin_type_1_Clo1313_2202 or GenBank_glycoside_hydrolase_family_8_Clo1313_1960 or GenBank_glycoside_hydrolase_family_9_Clo1313_2189 or GenBank_Dockerin_type_1_Clo1313_1587 or GenBank_cellulosome_anchoring_protein_cohesin_region_Clo1313_0628 or GenBank_glycoside_hydrolase_family_9_Clo1313_1603 or GenBank_glycoside_hydrolase_family_5_Clo1313_1425 or GenBank_Dockerin_type_1_Clo1313_0851 or GenBank_glycoside_hydrolase_family_48_Clo1313_2747 or GenBank_glycoside_hydrolase_family_9_Clo1313_1477 or GenBank_Dockerin_type_1_Clo1313_0399 or GenBank_cellulosome_anchoring_protein_cohesin_region_Clo1313_1487 or GenBank_cellulosome_anchoring_protein_cohesin_region_Clo1313_0629 or GenBank_glycoside_hydrolase_family_18_Clo1313_1959 or GenBank_glycoside_hydrolase_family_9_Clo1313_0400 or GenBank_glycoside_hydrolase_family_9_Clo1313_1694 or GenBank_glycoside_hydrolase_family_5_Clo1313_1701 or GenBank_glycoside_hydrolase_family_9_Clo1313_1808 or GenBank_glycoside_hydrolase_family_16_Clo1313_2022 or GenBank_glycoside_hydrolase_family_10_Clo1313_2530 or GenBank_glycoside_hydrolase_family_9_Clo1313_1955 or GenBank_glycosyl_hydrolase_53_domain_protein_Clo1313_0849 or GenBank_glycoside_hydrolase_family_10_Clo1313_2635 or GenBank_glycoside_hydrolase_family_5_Clo1313_1816 or GenBank_glycoside_hydrolase_family_5_Clo1313_0413 or GenBank_glycoside_hydrolase_family_9_Clo1313_1659 or GenBank_glycoside_hydrolase_family_9_Clo1313_1604 or GenBank_coagulation_factor_5/8_type_domain_protein_Clo1313_1398 or GenBank_glycoside_hydrolase_family_9_Clo1313_0350 or GenBank_Dockerin_type_1_Clo1313_0135 or GenBank_glycoside_hydrolase_family_10_Clo1313_0177 or GenBank_glycoside_hydrolase_family_9_Clo1313_0349 or GenBank_Glucan_endo__1,3__beta__D__glucosidase_Clo1313_0397 or GenBank_Dockerin_type_1_Clo1313_0420 or GenBank_glycoside_hydrolase_family_18_Clo1313_0436 or GenBank_Dockerin_type_1_Clo1313_0685 or GenBank_Dockerin_type_1_Clo1313_1300 or GenBank_glycoside_hydrolase_family_10_Clo1313_1305 or GenBank_glycoside_hydrolase_family_81_Clo1313_1564 or GenBank_glycoside_hydrolase_family_13_domain_protein_Clo1313_1588 or GenBank_Dockerin_type_1_Clo1313_1786 or GenBank_type_3a_cellulose__binding_domain_protein_Clo1313_1817 or GenBank_glycoside_hydrolase_family_3_domain_protein_Clo1313_1904 or GenBank_type_3a_cellulose__binding_domain_protein_Clo1313_1958 or GenBank_type_3a_cellulose__binding_domain_protein_Clo1313_1962 or GenBank_Spore_coat_protein_CotH_Clo1313_1990 or GenBank_Dockerin_type_1_Clo1313_2122 or GenBank_type_3a_cellulose__binding_domain_protein_Clo1313_2173 or GenBank_Spore_coat_protein_CotH_Clo1313_2188 or GenBank_glycoside_hydrolase_family_5_Clo1313_2233 or GenBank_glycoside_hydrolase_15__related_protein_Clo1313_2460 or GenBank_Dockerin_type_1_Clo1313_2564 or GenBank_Dockerin_type_1_Clo1313_2693 or GenBank_glycoside_hydrolase_family_10_Clo1313_2777 or GenBank_Carbohydrate_binding_family_6_Clo1313_2793 or GenBank_glycoside_hydrolase_family_43_Clo1313_2794 or GenBank_glycoside_hydrolase_family_5_Clo1313_2805 or GenBank_glucosyl_hydrolase_family_protein_Clo1313_2826 or GenBank_Dockerin_type_1_Clo1313_2944 or GenBank_DNA__directed_RNA_polymerase,_beta_subunit_Clo1313_0313 or GenBank_DNA__directed_RNA_polymerase,_beta'_subunit_Clo1313_0314 or GenBank_DNA__directed_RNA_polymerase,_alpha_subunit_Clo1313_0474 or GenBank_DNA__directed_RNA_polymerase,_omega_subunit_Clo1313_0942